One subsystem of Achromobacter xylosoxidans GCA_001299055.1 (cristalzucsd/Achromobacter_xylosoxidans), a genome-scale metabolic model of Achromobacter xylosoxidans: 8 reactions and 2 genes.
The model file names no subsystems; reactions are grouped by the subsystem or pathway that their identifiers have in BiGG, VMH, KEGG or MetaCyc, so a group may be only a fragment of its pathway.

1. NADH hydratase
   H2O + NADH -> (R)-NADHX  (cytoplasm)
   Genes: G_CUJ12530__46__1

2. NADHX epimerase
   Adenosine 5'-(3-{5-[(2S)-5-carbamoyl-2-hydroxy-3,4-dihydropyridin-1-yl]-5-deoxy-?-D-ribofuranosyl} dihydrogen diphosphate) <-> (R)-NADHX  (cytoplasm)
   Genes: G_CUJ31346__46__1

3. NADPH hydratase
   H2O + NADPH -> (R)-NADPHX  (cytoplasm)
   Genes: G_CUJ12530__46__1

4. NADPHX epimerase
   (R)-NADPHX <-> (S)-NADPHX  (cytoplasm)
   Genes: G_CUJ31346__46__1

5. NADPHX dehydratase
   ADP + (S)-NADPHX -> H+ + Phosphate + NADPH + AMP  (cytoplasm)
   Genes: G_CUJ31346__46__1

6. NADPH hydratase
   H2O + NADPH -> (S)-NADPHX  (cytoplasm)
   Genes: G_CUJ12530__46__1

7. NADH hydratase
   H2O + NADH -> Adenosine 5'-(3-{5-[(2S)-5-carbamoyl-2-hydroxy-3,4-dihydropyridin-1-yl]-5-deoxy-?-D-ribofuranosyl} dihydrogen diphosphate)  (cytoplasm)
   Genes: G_CUJ12530__46__1

8. NADHX dehydratase
   ADP + Adenosine 5'-(3-{5-[(2S)-5-carbamoyl-2-hydroxy-3,4-dihydropyridin-1-yl]-5-deoxy-?-D-ribofuranosyl} dihydrogen diphosphate) -> H+ + Phosphate + NADH + AMP  (cytoplasm)
   Genes: G_CUJ31346__46__1

Subsystem: Metabolite Repair